Organism: Bos taurus
Category: Metabolite Pathway / Metabolic

Reactions
1. NADH + Dihydroxyacetone phosphate + Hydrogen Ion => NAD + Glycerol 3-phosphate; catalyst: Glycerol-3-phosphate dehydrogenase [NAD(+)], cytoplasmic (GPD1)
2. Eicosapentaenoyl-CoA + Glycerol 3-phosphate => Coenzyme A + LPA(20:5(5Z,8Z,11Z,14Z,17Z)/0:0); catalyst: Dihydroxyacetone phosphate acyltransferase (GNPAT)
3. Transport: LPA(20:5(5Z,8Z,11Z,14Z,17Z)/0:0) [Mitochondrial Outer Membrane] => LPA(20:5(5Z,8Z,11Z,14Z,17Z)/0:0) [Endoplasmic Reticulum Membrane]
4. Docosadienoyl-CoA + LPA(20:5(5Z,8Z,11Z,14Z,17Z)/0:0) => Coenzyme A + PA(20:5(5Z,8Z,11Z,14Z,17Z)/22:2(13Z,16Z)); catalyst: 1-acyl-sn-glycerol-3-phosphate acyltransferase alpha (AGPAT1)
5. Water + PA(20:5(5Z,8Z,11Z,14Z,17Z)/22:2(13Z,16Z)) => DG(20:5(5Z,8Z,11Z,14Z,17Z)/22:2(13Z,16Z)/0:0) + Phosphate; catalyst: Lipin 1 (LPIN1)
6. DG(20:5(5Z,8Z,11Z,14Z,17Z)/22:2(13Z,16Z)/0:0) + Osbondoyl-CoA => Coenzyme A + TG(20:5(5Z,8Z,11Z,14Z,17Z)/22:2(13Z,16Z)/22:5(4Z,7Z,10Z,13Z,16Z)); catalyst: Diacylglycerol O-acyltransferase 1 (DGAT1)

Linked pathways
Glycolysis via Dihydroxyacetone phosphate

Proteins
Glycerol-3-phosphate dehydrogenase [NAD(+)], cytoplasmic (GPD1, Q5EA88); Dihydroxyacetone phosphate acyltransferase (GNPAT, A4IF87); Lipin 1 (LPIN1, E1BPE8); Diacylglycerol O-acyltransferase 1 (DGAT1, Q8MK44); 1-acyl-sn-glycerol-3-phosphate acyltransferase alpha (AGPAT1, Q95JH2)

Metabolites
Coenzyme A; DG(20:5(5Z,8Z,11Z,14Z,17Z)/22:2(13Z,16Z)/0:0); Dihydroxyacetone phosphate; Docosadienoyl-CoA; Eicosapentaenoyl-CoA; Glycerol 3-phosphate; Hydrogen Ion; LPA(20:5(5Z,8Z,11Z,14Z,17Z)/0:0); NAD; NADH; Osbondoyl-CoA; PA(20:5(5Z,8Z,11Z,14Z,17Z)/22:2(13Z,16Z)); Phosphate; TG(20:5(5Z,8Z,11Z,14Z,17Z)/22:2(13Z,16Z)/22:5(4Z,7Z,10Z,13Z,16Z)); Water

Summary
A triglyceride (TG, triacylglycerol, TAG, or triacylglyceride) is an ester derived from glycerol and three fatty acids. Triglycerides are the main constituents of body fat in humans and other animals, as well as vegetable fat. They are also present in the blood to enable the bidirectional transference of adipose fat and blood glucose from the liver, and are a major component of human skin oils (Wikipedia). De novo biosynthesis of triglycerides is also known as the phosphatidic acid pathway, and it is mainly associated with the liver and adipose tissue. All membrane-localized enzymes are coloured dark green in the image. First, dihydroxyacetone phosphate (or glycerone phosphate) from glycolysis is used by the cytosolic enzyme glycerol-3-phosphate dehydrogenase [NAD(+)] to synthesize sn-glycerol 3-phosphate. Second, the mitochondrial outer membrane enzyme glycerol-3-phosphate acyltransferase esterifies an acyl-group to the sn-1 position of sn-glycerol 3-phosphate to form 1-acyl-sn-glycerol 3-phosphate (lysophosphatidic acid or LPA). The next three steps are localized to the endoplasmic reticulum membrane. The enzyme 1-acyl-sn-glycerol-3-phosphate acyltransferase converts LPA into phosphatidic acid (1,2-diacyl-sn-glycerol 3-phosphate) by esterifying an acyl-group to the sn-2 position of the glycerol backbone. Next, magnesium-dependent phosphatidate phosphatase catalyzes the conversion of phosphatidic acid into diacylglycerol. Last, the enzyme diacylglycerol O-acyltransferase synthesizes triacylglycerol from diacylglycerol and a fatty acyl-CoA.

References
PMID 8944226, PMID 16305752, PMID 11860120, PMID 19393038, PMID 11827942, PMID 12077321

Pathway: De Novo Triacylglycerol Biosynthesis TG(20:5(5Z,8Z,11Z,14Z,17Z)/22:2(13Z,16Z)/22:5(4Z,7Z,10Z,13Z,16Z)) (SMP0076960, PW077976)